Cyanoamino acid metabolism - Streptomyces hygroscopicus subsp. jinggangensis 5008
KEGG pathway shy00460
Organism: Streptomyces hygroscopicus subsp. jinggangensis 5008 (Prokaryotes > Bacteria > Actinomycetota > Streptomyces)
Projected from a reference pathway through KEGG orthologs, so not all of it need apply to this organism.
Class: Metabolism > Metabolism of other amino acids

[Reactions]
Formamide => Ammonia. Formamide + H2O <=> Formate + Ammonia (R00524, EC 3.5.1.49). Catalysed by formamidase: SHJG_1723.
3-Cyano-L-alanine => gamma-Glutamyl-beta-cyanoalanine. 3-Cyano-L-alanine + L-Glutamate <=> gamma-Glutamyl-beta-cyanoalanine + H2O (R03970, EC 2.3.2.2). Catalysed by gamma-glutamyltranspeptidase / glutathione hydrolase: SHJG_8634, SHJG_7393, SHJG_7413.
3-Aminopropiononitrile => gamma-Glutamyl-beta-aminopropiononitrile. 3-Aminopropiononitrile + L-Glutamate <=> gamma-Glutamyl-beta-aminopropiononitrile + H2O (R03971, EC 2.3.2.2). Catalysed by gamma-glutamyltranspeptidase / glutathione hydrolase: SHJG_8634, SHJG_7393, SHJG_7413.
Dhurrin => (S)-4-Hydroxymandelonitrile. Dhurrin + H2O <=> (S)-4-Hydroxymandelonitrile + beta-D-Glucose (R10035, EC 3.2.1.21). Catalysed by beta-glucosidase: SHJG_1896, SHJG_6638, SHJG_0185; beta-glucosidase: SHJG_4298, SHJG_7995, SHJG_7534, SHJG_4303, SHJG_4020.
Glycine <=> L-Serine. 5,10-Methylenetetrahydrofolate + Glycine + H2O <=> Tetrahydrofolate + L-Serine (R00945, EC 2.1.2.1). Catalysed by glycine hydroxymethyltransferase: SHJG_5966, SHJG_6445, SHJG_6559, SHJG_1843.
Prunasin => Mandelonitrile. Prunasin + H2O <=> Mandelonitrile + D-Glucose (R02558, EC 3.2.1.21). Catalysed by beta-glucosidase: SHJG_1896, SHJG_6638, SHJG_0185; beta-glucosidase: SHJG_4298, SHJG_7995, SHJG_7534, SHJG_4303, SHJG_4020.
Amygdalin => Prunasin. Prunasin + D-Glucose <=> Amygdalin + H2O (R02985, EC 3.2.1.21). Catalysed by beta-glucosidase: SHJG_1896, SHJG_6638, SHJG_0185; beta-glucosidase: SHJG_4298, SHJG_7995, SHJG_7534, SHJG_4303, SHJG_4020.
Lotaustralin => (2R)-2-Hydroxy-2-methylbutanenitrile. Lotaustralin + H2O <=> (2R)-2-Hydroxy-2-methylbutanenitrile + beta-D-Glucose (R10039, EC 3.2.1.21). Catalysed by beta-glucosidase: SHJG_1896, SHJG_6638, SHJG_0185; beta-glucosidase: SHJG_4298, SHJG_7995, SHJG_7534, SHJG_4303, SHJG_4020.
Linamarin => Acetone cyanohydrin. Linamarin + H2O <=> Acetone cyanohydrin + beta-D-Glucose (R10040, EC 3.2.1.21). Catalysed by beta-glucosidase: SHJG_1896, SHJG_6638, SHJG_0185; beta-glucosidase: SHJG_4298, SHJG_7995, SHJG_7534, SHJG_4303, SHJG_4020.

[Compounds on the reference map, across all species]
Ammonia; Glycine; L-Aspartate; L-Serine; L-Phenylalanine; L-Tyrosine; L-Cysteine; L-Asparagine; L-Valine; Glutamate; L-Isoleucine; Formamide; Mandelonitrile; Prunasin; Hydrogen cyanide; Alanine; Linamarin; 3-Cyano-L-alanine; Acetone cyanohydrin; N-Hydroxy-L-tyrosine; (E)-2-Methylpropanal oxime; (S)-4-Hydroxymandelonitrile; (E)-4-Hydroxyphenylacetaldoxime; Dhurrin; 3-Aminopropiononitrile; gamma-Glutamyl-beta-cyanoalanine; alpha-Aminopropiononitrile; gamma-Amino-gamma-cyanobutanoate; gamma-Glutamyl-beta-aminopropiononitrile; Amygdalin; Lotaustralin; N,N-Dihydroxy-L-tyrosine; Phenylacetonitrile; (Z)-Phenylacetaldehyde oxime; (2R)-2-Hydroxy-2-methylbutanenitrile; (E)-2-Methylbutanal oxime; N-Hydroxy-L-phenylalanine; (E)-Phenylacetaldoxime; N,N-Dihydroxy-L-phenylalanine; N-Hydroxy-L-isoleucine; N,N-Dihydroxy-L-isoleucine; (Z)-2-Methylbutanal oxime; N-Hydroxy-L-valine; N,N-Dihydroxy-L-valine; (Z)-2-Methylpropanal oxime

[Related pathways]
Alanine, aspartate and glutamate metabolism; Glycine, serine and threonine metabolism; Cysteine and methionine metabolism; Valine, leucine and isoleucine biosynthesis; Tyrosine metabolism; Phenylalanine metabolism; beta-Alanine metabolism; Selenocompound metabolism; D-Amino acid metabolism; Glutathione metabolism; Nitrogen metabolism
